# Cardiolipin Biosynthesis CL(14:0/18:2(9Z,12Z)/16:0/20:3(11Z,14Z,17Z)) (SMP0221034, PW222727)

Organism: Homo sapiens
Category: Metabolite Pathway / Metabolic

## Description
Cardiolipin (CL) is an important component of the inner mitochondrial membrane where it constitutes about 20% of the total lipid composition. It is essential for the optimal function of numerous enzymes that are involved in mitochondrial energy metabolism (Wikipedia). Cardiolipin biosynthesis occurs mainly in the mitochondria, but there also exists an alternative synthesis route for CDP-diacylglycerol that takes place in the endoplasmic reticulum. This second route may supplement this pathway. All membrane-localized enzymes are coloured dark green in the image. First, dihydroxyacetone phosphate (or glycerone phosphate) from glycolysis is used by the cytosolic enzyme glycerol-3-phosphate dehydrogenase [NAD(+)] to synthesize sn-glycerol 3-phosphate. Second, the mitochondrial outer membrane enzyme glycerol-3-phosphate acyltransferase esterifies an acyl-group to the sn-1 position of sn-glycerol 3-phosphate to form 1-acyl-sn-glycerol 3-phosphate (lysophosphatidic acid or LPA). Third, the enzyme 1-acyl-sn-glycerol-3-phosphate acyltransferase converts LPA into phosphatidic acid (PA or 1,2-diacyl-sn-glycerol 3-phosphate) by esterifying an acyl-group to the sn-2 position of the glycerol backbone. PA is then transferred to the inner mitochondrial membrane to continue cardiolipin synthesis. Fourth, magnesium-dependent phosphatidate cytidylyltransferase catalyzes the conversion of PA into CDP-diacylglycerol. Fifth, CDP-diacylglycerol--glycerol-3-phosphate 3-phosphatidyltransferase synthesizes phosphatidylglycerophosphate (PGP). Sixth, phosphatidylglycerophosphatase and protein-tyrosine phosphatase dephosphorylates PGP to form phosphatidylglycerol (PG). Last, cardiolipin synthase catalyzes the synthesis of cardiolipin by transferring a phosphatidyl group from a second CDP-diacylglycerol to PG. It requires a divalent metal cation cofactor.

## Reactions among these elements
1. Dihydroxyacetone phosphate + NADH => Glycerol 3-phosphate + NAD; catalysed by Glycerol-3-phosphate dehydrogenase [NAD(+)], cytoplasmic (GPD1)
2. CDP-DG(14:0/18:1(9Z)) + Glycerol 3-phosphate => PGP(14:0/18:1(9Z)) + Cytidine monophosphate; catalysed by CDP-diacylglycerol--glycerol-3-phosphate 3-phosphatidyltransferase, mitochondrial
3. Tetradecanoyl-CoA  + Glycerol 3-phosphate => Coenzyme A + LysoPA(14:0/0:0); catalysed by Glycerol-3-phosphate acyltransferase (GPAM), glycerol-3-phosphate acyltransferase
4. LysoPA(14:0/0:0) + Oleoyl-CoA => Coenzyme A + PA(14:0/18:1(9Z)); catalysed by 1-Acyl-sn-glycerol-3-phosphate acyltransferase epsilon

## Proteins
Glycerol-3-phosphate dehydrogenase [NAD(+)], cytoplasmic (GPD1, P21695); 1-Acyl-sn-glycerol-3-phosphate acyltransferase epsilon (AGPAT5, Q9NUQ2); Phosphatidate cytidylyltransferase 2 (CDS2, O95674); CDP-diacylglycerol--glycerol-3-phosphate 3-phosphatidyltransferase, mitochondrial (PGS1, Q32NB8); Phosphatidylglycerophosphatase and protein-tyrosine phosphatase 1 (PTPMT1, Q8WUK0); Cardiolipin synthase (CRLS1, Q9UJA2); Glycerol-3-phosphate acyltransferase

## Genes in the diagram
GPAM

## Metabolites
CDP-DG(14:0/18:1(9Z)); Coenzyme A; Cytidine monophosphate; Cytidine triphosphate; Dihydroxyacetone phosphate; Glycerol 3-phosphate; Hydrogen Ion; LysoPA(14:0/0:0); NAD; NADH; Oleoyl-CoA; PA(14:0/18:1(9Z)); PG(16:0/16:0); PGP(14:0/18:1(9Z)); Phosphate; Pyrophosphate; Tetradecanoyl-CoA ; Water

## References
PMID 16678169, PMID 21173190, PMID 22409430, PMID 18238778, PMID 16460752, PMID 24549054, PMID 7772607, PMID 14702039, PMID 17974005